Terpenoid backbone biosynthesis in Candidatus Moranella endobia PCVAL
Subsystem of Path2Models BMID000000142445, a genome-scale metabolic model of Candidatus Moranella endobia PCVAL. It holds 1 reaction and 1 gene.
The model assigns no subsystems; reactions are grouped by the KEGG pathway of their KEGG reaction, so a group may be only a fragment of its pathway. Arrows are two-way because the pipeline did not curate directions.

- Farnesyl diphosphate + 8 Isopentenyl diphosphate <=> 8 diphosphate(3-) + Undecaprenyl diphosphate in the intracellular. (2E,6E)-farnesyl-diphosphate:isopentenyl-diphosphate cistransferase (adding 8 isopentenyl units) (EC 2.5.1.31), encoded by MPC_166.